Community_model_SEED_model (cshenry/fba_tools): Toluene degradation
Organism: an organism or community that the file does not name
4 reactions and 7 genes.
The model file names no subsystems; reactions are grouped by the subsystem or pathway that their identifiers have in BiGG, VMH, KEGG or MetaCyc, so a group may be only a fragment of its pathway.

1. 3S 3 Hydroxyacyl CoA NAD plus oxidoreductase c1, EC 1.1.1.35
   NAD + (Hydroxymethylphenyl)succinyl-CoA ⇌ NADH + H+ + Benzoylsuccinyl-CoA  (cytosol_1)
   Genes: CCESR16_IDBA.bin.002.genome.CDS.2704

2. 3S 3 Hydroxyacyl CoA NAD plus oxidoreductase c2, EC 1.1.1.35
   NAD + (Hydroxymethylphenyl)succinyl-CoA ⇌ NADH + H+ + Benzoylsuccinyl-CoA  (cytosol_2)
   Genes: CCESR16_IDBA.bin.001.genome.CDS.2924 or CCESR16_IDBA.bin.001.genome.CDS.3720 or CCESR16_IDBA.bin.001.genome.CDS.1894 or CCESR16_IDBA.bin.001.genome.CDS.1712 or CCESR16_IDBA.bin.001.genome.CDS.6010 or CCESR16_IDBA.bin.001.genome.CDS.3127

3. 4 Hydroxybenzaldehyde NADP plus oxidoreductase c1, EC 1.2.1.7
   NADP + p-Hydroxybenzaldehyde + H2O → NADPH + 4-Hydroxybenzoate + 2 H+  (cytosol_1)
   Genes: unknown gene

4. 4 hydroxybenzaldehyde NAD plus oxidoreductase c2, EC 1.2.1.28, 1.2.1.64
   H2O + p-Hydroxybenzaldehyde + NAD → 2 H+ + 4-Hydroxybenzoate + NADH  (cytosol_2)
   Genes: unknown gene